Pathway: Citrate cycle (TCA cycle) - Candidatus Karelsulcia muelleri GWSS
KEGG pathway smg00020
Organism: Candidatus Karelsulcia muelleri GWSS (Prokaryotes > Bacteria > Bacteroidota > Karelsulcia)
Projected from a reference pathway through KEGG orthologs, so not all of it need apply to this organism.
Class: Metabolism > Carbohydrate metabolism

The citrate cycle (TCA cycle, Krebs cycle) is an important aerobic pathway for the final steps of the oxidation of carbohydrates and fatty acids. The cycle starts with acetyl-CoA, the activated form of acetate, derived from glycolysis and pyruvate oxidation for carbohydrates and from beta oxidation of fatty acids. The two-carbon acetyl group in acetyl-CoA is transferred to the four-carbon compound of oxaloacetate to form the six-carbon compound of citrate. In a series of reactions two carbons in citrate are oxidized to CO2 and the reaction pathway supplies NADH for use in the oxidative phosphorylation and other metabolic processes. The pathway also supplies important precursor metabolites including 2-oxoglutarate. At the end of the cycle the remaining four-carbon part is transformed back to oxaloacetate. According to the genome sequence data, many organisms seem to lack genes for the full cycle, but contain genes for specific segments.

Pyruvate oxidation, pyruvate => acetyl-CoA (module M00307, complete in this genome)
(1) Pyruvate + Thiamin diphosphate => 2-(alpha-Hydroxyethyl)thiamine diphosphate. Pyruvate + Thiamin diphosphate <=> 2-(alpha-Hydroxyethyl)thiamine diphosphate + CO2 (R00014, EC 1.2.4.1). Catalysed by pyruvate dehydrogenase E1 component subunit alpha: acoA (SMGWSS_254); pyruvate dehydrogenase E1 component subunit beta: acoB (SMGWSS_212).
(2) 2-(alpha-Hydroxyethyl)thiamine diphosphate + Enzyme N6-(lipoyl)lysine <=> [Dihydrolipoyllysine-residue acetyltransferase] S-acetyldihydrolipoyllysine + Thiamin diphosphate (R03270, EC 1.2.4.1). Catalysed by pyruvate dehydrogenase E1 component subunit alpha: acoA; pyruvate dehydrogenase E1 component subunit beta: acoB.
(3) [Dihydrolipoyllysine-residue acetyltransferase] S-acetyldihydrolipoyllysine <=> Acetyl-CoA + Enzyme N6-(dihydrolipoyl)lysine. Acetyl-CoA + Enzyme N6-(dihydrolipoyl)lysine <=> CoA + [Dihydrolipoyllysine-residue acetyltransferase] S-acetyldihydrolipoyllysine (R02569, EC 2.3.1.12). Catalysed by pyruvate dehydrogenase E2 component (dihydrolipoyllysine-residue acetyltransferase): aceF (SMGWSS_255).
Alternative to steps 1-3: Pyruvate => Acetyl-CoA. Pyruvate + CoA + NAD+ <=> Acetyl-CoA + CO2 + NADH + H+ (R00209, EC 1.2.1.104). Catalysed by pyruvate dehydrogenase E1 component subunit alpha: acoA; pyruvate dehydrogenase E1 component subunit beta: acoB; dihydrolipoyl dehydrogenase: lpdA (SMGWSS_103), lpdA (SMGWSS_182); pyruvate dehydrogenase E2 component (dihydrolipoyllysine-residue acetyltransferase): aceF. Alternatively: 2 Reduced ferredoxin + Acetyl-CoA + CO2 + 2 H+ <=> 2 Oxidized ferredoxin + Pyruvate + CoA (R01196, EC 1.2.7.11). Catalysed by 2-oxoglutarate/2-oxoacid ferredoxin oxidoreductase subunit alpha: korA (SMGWSS_158); 2-oxoglutarate/2-oxoacid ferredoxin oxidoreductase subunit beta: korB (SMGWSS_048).
(4) Enzyme N6-(dihydrolipoyl)lysine <=> Enzyme N6-(lipoyl)lysine. Enzyme N6-(dihydrolipoyl)lysine + NAD+ <=> Enzyme N6-(lipoyl)lysine + NADH + H+ (R07618, EC 1.8.1.4). Catalysed by dihydrolipoyl dehydrogenase: lpdA.

Further reactions
2-Oxoglutarate + Thiamin diphosphate => 3-Carboxy-1-hydroxypropyl-ThPP. 2-Oxoglutarate + Thiamin diphosphate <=> 3-Carboxy-1-hydroxypropyl-ThPP + CO2 (R00621, EC 1.2.4.2). Catalysed by 2-oxoglutarate dehydrogenase E1 component: sucA (SMGWSS_186).
3-Carboxy-1-hydroxypropyl-ThPP + Enzyme N6-(lipoyl)lysine <=> [Dihydrolipoyllysine-residue succinyltransferase] S-succinyldihydrolipoyllysine + Thiamin diphosphate (R03316, EC 1.2.4.2). Catalysed by 2-oxoglutarate dehydrogenase E1 component: sucA.
[Dihydrolipoyllysine-residue succinyltransferase] S-succinyldihydrolipoyllysine <=> Succinyl-CoA + Enzyme N6-(dihydrolipoyl)lysine. Succinyl-CoA + Enzyme N6-(dihydrolipoyl)lysine <=> CoA + [Dihydrolipoyllysine-residue succinyltransferase] S-succinyldihydrolipoyllysine (R02570, EC 2.3.1.61). Catalysed by 2-oxoglutarate dehydrogenase E2 component (dihydrolipoamide succinyltransferase): sucB (SMGWSS_187).
2-Oxoglutarate <=> Succinyl-CoA. 2 Reduced ferredoxin + Succinyl-CoA + CO2 + 2 H+ <=> 2 Oxidized ferredoxin + 2-Oxoglutarate + CoA (R01197, EC 1.2.7.11, 1.2.7.3). Catalysed by 2-oxoglutarate/2-oxoacid ferredoxin oxidoreductase subunit alpha: korA; 2-oxoglutarate/2-oxoacid ferredoxin oxidoreductase subunit beta: korB.
Succinyl-CoA <=> Succinate. ATP + Succinate + CoA <=> ADP + Orthophosphate + Succinyl-CoA (R00405, EC 6.2.1.5). Catalysed by succinyl-CoA synthetase alpha subunit: sucD (SMGWSS_154); succinyl-CoA synthetase beta subunit: sucC (SMGWSS_081).

Modules complete in this genome
Pyruvate oxidation, pyruvate => acetyl-CoA (M00307)
